A KEGG organism pathway
Organism: Achromobacter sp. E1 (Prokaryotes > Bacteria > Betaproteobacteria > Achromobacter)
Derived from the reference map by orthology, which does not show that the pathway is active here.
Only part of this genome's gene assignments is listed here.

## Reactions
Propanoyl-CoA <=> Propenoyl-CoA. Electron-transferring flavoprotein + Propanoyl-CoA <=> Reduced electron-transferring flavoprotein + Propenoyl-CoA (R04432, EC 1.3.8.1). Catalysed by butyryl-CoA dehydrogenase: V6V88_12570.
Propenoyl-CoA <=> 3-Hydroxypropionyl-CoA. 3-Hydroxypropionyl-CoA <=> Propenoyl-CoA + H2O (R03045, EC 4.2.1.17). Catalysed by 3-hydroxyacyl-CoA dehydrogenase / enoyl-CoA hydratase / 3-hydroxybutyryl-CoA epimerase: V6V88_18365.
beta-Alanine <=> 3-Oxopropanoate. beta-Alanine + 2-Oxoglutarate <=> 3-Oxopropanoate + L-Glutamate (R00908, EC 2.6.1.19). Catalysed by 4-aminobutyrate aminotransferase / (S)-3-amino-2-methylpropionate transaminase / 5-aminovalerate transaminase: gabT (V6V88_23160).
beta-Alanine => Pantothenate. ATP + (R)-Pantoate + beta-Alanine <=> AMP + Diphosphate + Pantothenate (R02473, EC 6.3.2.1). Catalysed by pantoate--beta-alanine ligase: panC (V6V88_02335).
L-Aspartate => beta-Alanine. L-Aspartate <=> beta-Alanine + CO2 (R00489, EC 4.1.1.11). Catalysed by aspartate 1-decarboxylase: panD (V6V88_08675).
5,6-Dihydrouracil <=> 3-Ureidopropionate. 5,6-Dihydrouracil + H2O <=> 3-Ureidopropionate (R02269, EC 3.5.2.2). Catalysed by dihydropyrimidinase: hydA (V6V88_08340).
3-Aminopropanal => beta-Alanine. 3-Aminopropanal + NAD+ + H2O <=> beta-Alanine + NADH + H+ (R00904, EC 1.2.1.3). Catalysed by aldehyde dehydrogenase (NAD+): V6V88_24065.
4-Aminobutyraldehyde => 4-Aminobutanoate. 4-Aminobutyraldehyde + NAD+ + H2O <=> 4-Aminobutanoate + NADH + H+ (R02549, EC 1.2.1.3). Catalysed by aldehyde dehydrogenase (NAD+): V6V88_24065.

Name of this pathway: beta-Alanine metabolism - Achromobacter sp. E1
KEGG pathway achm00410
Class: Metabolism > Metabolism of other amino acids
